Organism: Mus musculus
Category: Metabolite Pathway / Metabolic
Propagated by homology from SMP0031742

Description:
A triglyceride (TG, triacylglycerol, TAG, or triacylglyceride) is an ester derived from glycerol and three fatty acids. Triglycerides are the main constituents of body fat in humans and other animals, as well as vegetable fat. They are also present in the blood to enable the bidirectional transference of adipose fat and blood glucose from the liver, and are a major component of human skin oils (Wikipedia). De novo biosynthesis of triglycerides is also known as the phosphatidic acid pathway, and it is mainly associated with the liver and adipose tissue. All membrane-localized enzymes are coloured dark green in the image. First, dihydroxyacetone phosphate (or glycerone phosphate) from glycolysis is used by the cytosolic enzyme glycerol-3-phosphate dehydrogenase [NAD(+)] to synthesize sn-glycerol 3-phosphate. Second, the mitochondrial outer membrane enzyme glycerol-3-phosphate acyltransferase esterifies an acyl-group to the sn-1 position of sn-glycerol 3-phosphate to form 1-acyl-sn-glycerol 3-phosphate (lysophosphatidic acid or LPA). The next three steps are localized to the endoplasmic reticulum membrane. The enzyme 1-acyl-sn-glycerol-3-phosphate acyltransferase converts LPA into phosphatidic acid (1,2-diacyl-sn-glycerol 3-phosphate) by esterifying an acyl-group to the sn-2 position of the glycerol backbone. Next, magnesium-dependent phosphatidate phosphatase catalyzes the conversion of phosphatidic acid into diacylglycerol. Last, the enzyme diacylglycerol O-acyltransferase synthesizes triacylglycerol from diacylglycerol and a fatty acyl-CoA.

Reactions:
1. NADH + Dihydroxyacetone phosphate + Hydrogen Ion => NAD + Glycerol 3-phosphate; catalysed by Glycerol-3-phosphate dehydrogenase [NAD(+)], cytoplasmic (Gpd1)
2. Decanoyl-CoA + Glycerol 3-phosphate => Coenzyme A + LPA(10:0/0:0); catalysed by Glycerol-3-phosphate acyltransferase 1, mitochondrial (Gpam)
3. Transport: LPA(10:0/0:0) [Mitochondrial Outer Membrane] => LPA(10:0/0:0) [Endoplasmic Reticulum Membrane]
4. Tridecanoyl-CoA + LPA(10:0/0:0) => Coenzyme A + PA(10:0/13:0); catalysed by 1-acyl-sn-glycerol-3-phosphate acyltransferase beta (Agpat2)
5. Water + PA(10:0/13:0) => DG(10:0/13:0/0:0) + Phosphate; catalysed by Phosphatidate phosphatase LPIN1 (Lpin1)
6. DG(10:0/13:0/0:0) + Isotetradecanoyl-CoA => Coenzyme A + TG(10:0/13:0/i-14:0); catalysed by Diacylglycerol O-acyltransferase 1 (Dgat1)

Linked pathways:
Glycolysis via Dihydroxyacetone phosphate

Proteins:
Diacylglycerol O-acyltransferase 1 (Dgat1, Q9Z2A7); Glycerol-3-phosphate acyltransferase 1, mitochondrial (Gpam, Q61586); Phosphatidate phosphatase LPIN1 (Lpin1, Q91ZP3); 1-acyl-sn-glycerol-3-phosphate acyltransferase beta (Agpat2, Q8K3K7); Glycerol-3-phosphate dehydrogenase [NAD(+)], cytoplasmic (Gpd1, P13707)

Metabolites:
Coenzyme A; DG(10:0/13:0/0:0); Decanoyl-CoA; Dihydroxyacetone phosphate; Glycerol 3-phosphate; Hydrogen Ion; Isotetradecanoyl-CoA; LPA(10:0/0:0); NAD; NADH; PA(10:0/13:0); Phosphate; TG(10:0/13:0/i-14:0); Tridecanoyl-CoA; Water

References:
PMID 8944226, PMID 3027100, PMID 3755721, PMID 3015943, PMID 11792863, PMID 11138012, PMID 16141072

Pathway: De Novo Triacylglycerol Biosynthesis TG(10:0/13:0/i-14:0) (SMP0101281, PW102321)